NAD Metabolism in Thermotoga maritima MSB8
Subsystem of Thermotoga maritima MSB8 (gregmedlock/community_modeling), a genome-scale metabolic model of Thermotoga maritima MSB8. It holds 12 reactions and 12 genes.

1. L-aspartate oxidase (ASPO2), EC 1.4.1.21
   L-Aspartate + NAD+ => 2 H+ + Iminoaspartate + NADH  (cytosol)
   Genes: TM1643

2. Quinolinate synthase (QULNS), EC 2.5.1.72
   Dihydroxyacetone phosphate + Iminoaspartate => 2 H2O + Phosphate + Quinolinate  (cytosol)
   Genes: TM1644

3. Nicotinate-nucleotide diphosphorylase (carboxylating) (NNDPR), EC 2.4.2.19
   2 H+ + 5-Phospho-alpha-D-ribose 1-diphosphate + Quinolinate => CO2 + Nicotinate D-ribonucleotide + Diphosphate  (cytosol)
   Genes: TM1645

4. Nicotinate-nucleotide adenylyltransferase (NNATr), EC 2.7.7.1, 2.7.7.18
   ATP + H+ + Nicotinate D-ribonucleotide <=> Deamino-NAD+ + Diphosphate  (cytosol)
   Genes: TM0097

5. NAD synthase (nh3) (NADS1), EC 6.3.1.5, 6.3.5.1
   ATP + Deamino-NAD+ + Ammonium => AMP + H+ + NAD+ + Diphosphate  (cytosol)
   Genes: TM0645 or TM1253

6. 5'-nucleotidase (NT5C), EC 3.1.3.-, 3.1.3.5
   H2O + Nicotinate D-ribonucleotide => Nicotinate D-ribonucleoside + Phosphate  (cytosol)
   Genes: ushA [TM1878] or TM1662

7. Nucleotide phosphatase (NP1), EC 2.4.2.1
   H+ + Nicotinate + Alpha-D-Ribose 1-phosphate <=> Nicotinate D-ribonucleoside + Phosphate  (cytosol)
   Genes: TM1737 or TM1596

8. NAD kinase (NADK), EC 2.7.1.23
   ATP + NAD+ => ADP + H+ + NADP+  (cytosol)
   Genes: pnk [TM1733]

9. Nicotinamide-nucleotide adenylyltransferase (NMNAT), EC 2.7.7.1, 2.7.7.18
   ATP + H+ + NMN <=> NAD+ + Diphosphate  (cytosol)
   Genes: TM0097

10. Nicotinamide ribonucleotide phosphohydrolase (NMNHYD), EC 3.1.3.-, 3.1.3.5
   H2O + NMN => Phosphate + N Ribosylnicotinamide  (cytosol)
   Genes: TM1662 or ushA [TM1878]

11. Purine nucleoside phosphorylase (PNP), EC 2.4.2, 2.4.2.1
   Phosphate + N Ribosylnicotinamide <=> H+ + Nicotinamide + Alpha-D-Ribose 1-phosphate  (cytosol)
   Genes: TM1737 or TM1596

12. Nicotinamidase (NNAM), EC 3.5.1.19
   H2O + Nicotinamide => Nicotinate + Ammonium  (cytosol)
   Genes: TM0475

Genes: TM1643, pnk, TM0645, TM1253, TM0097, TM0475, TM1645, TM1737, TM1596, ushA, TM1662, TM1644